1263002.0 (lanl/friendlyNets): genome-scale metabolic model of Firmicutes bacterium CAG:124
File 1263002.0.xml in the GitHub repository lanl/friendlyNets.

The model has 854 reactions, 835 metabolites and 509 genes. Metabolites by compartment: cytosol 746, extracellular space 89.
The model file names no subsystems; reactions are grouped by the subsystem or pathway that their identifiers have in BiGG, VMH, KEGG or MetaCyc, so a group may be only a fragment of its pathway.

Subsystems (reactions, genes):
- Reactions with no subsystem: 177, 161
- Transport: 101, 67
- Exchange and demand reactions: 92, 0
- Purine metabolism: 57, 37
- Pyrimidine metabolism: 55, 25
- Porphyrin and chlorophyll metabolism: 31, 17
- Glycine, serine and threonine metabolism: 18, 20
- Alanine, aspartate and glutamate metabolism: 16, 19
- Cysteine and methionine metabolism: 15, 12
- Arginine and proline metabolism: 14, 13
- Nicotinate and nicotinamide metabolism: 14, 11
- Pentose phosphate pathway: 12, 14
- Glycolysis / Gluconeogenesis: 11, 14
- Phenylalanine, tyrosine and tryptophan biosynthesis: 11, 8
- Amino sugar and nucleotide sugar metabolism: 11, 11
- Terpenoid backbone biosynthesis: 11, 6
- Galactose metabolism: 11, 8
- Lysine biosynthesis: 10, 5
- Ubiquinone and other terpenoid-quinone biosynthesis: 10, 2
- Citrate cycle (TCA cycle): 9, 12
- One carbon pool by folate: 9, 7
- Fructose and mannose metabolism: 9, 8
- Starch and sucrose metabolism: 8, 8
- Peptidoglycan biosynthesis: 6, 4
- Pentose and glucuronate interconversions: 6, 11
- Histidine metabolism: 6, 6
- Pantothenate and CoA biosynthesis: 6, 3
- Vitamin B6 metabolism: 5, 3
- Folate biosynthesis: 4, 3
- Pyruvate metabolism: 4, 4
- Propanoate metabolism: 4, 5
- Phenylalanine metabolism: 3, 3
- Glycerophospholipid metabolism: 3, 2
- Carbon fixation in photosynthetic organisms: 3, 7
- Glyoxylate and dicarboxylate metabolism: 3, 5
- Valine, leucine and isoleucine degradation: 3, 2
- Biotin metabolism: 3, 1
- Nitrogen metabolism: 3, 1
- Tryptophan metabolism: 3, 2
- Butanoate metabolism: 3, 7
- Sulfur metabolism: 3, 2
- superpathway of chorismate metabolism: 3, 0
- ubiquinol-8 biosynthesis (eukaryotic): 3, 0
- glycine biosynthesis II: 3, 0
- L-methionine biosynthesis I: 3, 0
- Methane metabolism: 2, 4
- Taurine and hypotaurine metabolism: 2, 3
- Riboflavin metabolism: 2, 1
- Lipoic acid metabolism: 2, 2
- C5-Branched dibasic acid metabolism: 2, 3
- D-Glutamine and D-glutamate metabolism: 2, 2
- D-Alanine metabolism: 2, 4
- Thiamine metabolism: 2, 2
- Glycerolipid metabolism: 2, 2
- long-chain fatty acid activation: 2, 5
- superpathway of fucose and rhamnose degradation: 2, 2
- reductive acetyl coenzyme A pathway I (homoacetogenic bacteria): 2, 3
- biotin biosynthesis I: 2, 0
- UDP-N-acetylmuramoyl-pentapeptide biosynthesis III (meso-diaminopimelate containing): 2, 0
- Biosynthesis of siderophore group nonribosomal peptides: 1, 1
- (aminomethyl)phosphonate degradation: 1, 2
- D-arabinose degradation II: 1, 1
- poly(ribitol phosphate) wall teichoic acid biosynthesis I (B. subtilis): 1, 1
- L-lysine biosynthesis I: 1, 1
- glycerol degradation I: 1, 1
- Aminobenzoate degradation: 1, 1
- rubber biosynthesis: 1, 1
- glycerol degradation V: 1, 3
- Glutathione metabolism: 1, 3
- Fatty acid biosynthesis: 1, 5
- enterobacterial common antigen biosynthesis: 1, 1
- Selenocompound metabolism: 1, 1
- Benzoate degradation: 1, 1
- Styrene degradation: 1, 1
- beta-Alanine metabolism: 1, 1
- sedoheptulose bisphosphate bypass: 1, 1
- Sphingolipid metabolism: 1, 1
- molybdenum cofactor biosynthesis: 1, 1
- S-methyl-5'-thioadenosine degradation III: 1, 1
- methylerythritol phosphate pathway I: 1, 1
- glycogen degradation I: 1, 2
- Lysine degradation: 1, 0
- Valine, leucine and isoleucine biosynthesis: 1, 0
- L-lysine degradation VII: 1, 0
- Tyrosine metabolism: 1, 0
- trehalose biosynthesis I: 1, 0
- pyridoxal 5'-phosphate biosynthesis II: 1, 0
- L-histidine degradation V: 1, 0
- L-cysteine degradation II: 1, 0
- ATP biosynthesis: 1, 0

Biomass reaction biomass: 0.00719528 Siroheme + 0.00719528 Mn2+ + 0.00309563 glycerol teichoic acid (n=45), linked, unsubstituted + 0.0251172 Phosphatidylglycerol dioctadecanoyl + 0.00719528 Sulfate + 0.00309563 Stearoyllipoteichoic acid (n=24), linked, glucose substituted + 0.0251172 phosphatidylethanolamine dioctadecanoyl + 0.00719528 Heme + 0.0251172 Stearoylcardiolipin (B. subtilis) + 0.00719528 ACP + 0.00309563 glycerol teichoic acid (n=45), linked, D-ala substituted + 0.00309563 tcam + 0.00719528 Ca2+ + 0.00719528 GSH + 0.00309563 Stearoyllipoteichoic acid (n=24), linked, D-alanine substituted + 0.00719528 Cl- + 0.00309563 glycerol teichoic acid (n=45), linked, glucose substituted + 0.00719528 2-Demethylmenaquinone 8 + 0.0116907 dGTP + 0.00719528 S-Adenosyl-L-methionine + 0.409331 Glycine + 0.176189 L-Phenylalanine + RNA transcription + Protein biosynthesis + 0.161028 L-Proline + 0.00719528 Calomide + 0.00719528 Tetrahydrofolate + 0.00719528 FAD + 0.0544956 L-Tryptophan + 0.0151845 TTP + 0.0424026 GTP + 0.11104 L-Tyrosine + 0.186842 L-Threonine + 0.00309563 Stearoyllipoteichoic acid (n=24), linked, unsubstituted + 0.267561 L-Alanine + 0.0261242 CTP + 0.261005 L-Glutamine + 41.2914 ATP + 0.00719528 NADP + 0.056954 L-Cysteine + 0.00719528 Fe2+ + 0.00719528 BIOT + 0.193398 L-Arginine + 0.00719528 Putrescine + 0.34746 L-Leucine + 0.00719528 UDP-N-acetylglucosamine + 0.00719528 CoA + 0.00719528 Spermidine + 0.00309563 Stearoyllipoteichoic acid (n=24), linked, N-acetyl-D-glucosamine + 0.148326 L-Aspartate + 0.00719528 TPP + 0.00719528 Mg + 0.00309563 Bactoprenyl diphosphate + 0.00719528 NAD + DNA replication + 0.261005 L-Glutamate + 0.00309563 Peptidoglycan polymer (n subunits) + 0.0151845 dATP + 0.00719528 FMN + 0.00719528 K+ + 0.216753 L-Serine + 0.00719528 Zn2+ + 0.00719528 Menaquinone 8 + 0.307716 L-Valine + 0.148326 L-Asparagine + 41.257 H+ + 0.0819482 L-Histidine + 0.113498 L-Methionine + 0.0116907 dCTP + 0.00719528 Riboflavin + 0.270429 L-Isoleucine + 0.0282247 UTP + 0.00719528 5-Methyltetrahydrofolate + 0.00719528 fe3 + 0.323695 L-Lysine + 0.00719528 10-Formyltetrahydrofolate + 0.00719528 Ubiquinone-8 + 0.00719528 Co2+ + 0.00719528 Cu2+ + 0.00719528 Pyridoxal phosphate => 0.00719528 Cobinamide + 0.00719528 apo-ACP + Biomass + 41.2498 Phosphate + 0.00719528 Dimethylbenzimidazole + 41.257 ADP + 0.0123825 Peptidoglycan polymer (n-1 subunits) + 45.354 H2O + 0.184897 PPi